One subsystem of Staphylococcus_warneri (RamanLab/Metabolic-Modelling-of-the-ISS-Microbiome), a genome-scale metabolic model of Staphylococcus warneri: 74 reactions and 11 genes.
The model file names no subsystems; reactions are grouped by the subsystem or pathway that their identifiers have in BiGG, VMH, KEGG or MetaCyc, so a group may be only a fragment of its pathway.

1. Lysophospholipase L1 (2-acylglycerophosphoethanolamine, n-C16:1) (periplasm), EC 3.1.1.5
   H2O + 1-Acyl-sn-glycero-3-phosphoethanolamine hexadec-9-enoyl <-> H+ + Glycerophosphoethanolamine + hexadecenoate  (cytosol)
   Genes: D3P10_RS05285 and D3P10_RS07425 and D3P10_RS01085

2. Lysophospholipase L2 (2-acylglycerophosphoethanolamine, n-C12:0), EC 3.1.1.5
   H2O + 2-Acyl-sn-glycero-3-phosphoethanolamine dodecanoyl <-> H+ + Glycerophosphoethanolamine + ddca  (cytosol)
   Genes: D3P10_RS05285 and D3P10_RS07425 and D3P10_RS01085

3. Lysophospholipase L1 (2-acylglycerophosphoethanolamine, n-C18:1) (periplasm), EC 3.1.1.5
   H2O + L-2-Lysophosphatidylethanolamine <-> H+ + Glycerophosphoethanolamine + octadecenoate  (cytosol)
   Genes: D3P10_RS05285 and D3P10_RS07425 and D3P10_RS01085

4. Lysophospholipase L2 (2-acylglycerophosphoethanolamine, n-C16:0), EC 3.1.1.5
   H2O + 2-Acyl-sn-glycero-3-phosphoethanolamine (n-C16:0) <-> H+ + Palmitate + Glycerophosphoethanolamine  (cytosol)
   Genes: D3P10_RS05285 and D3P10_RS07425 and D3P10_RS01085

5. Lysophospholipase L1 (2-acylglycerophosphotidate, n-C16:0) (periplasm), EC 3.1.1.5
   H2O + 1-hexadecanoyl-sn-glycerol 3-phosphate <-> 2 H+ + Glycerol-3-phosphate + Palmitate  (cytosol)
   Genes: D3P10_RS05285 and D3P10_RS01085 and D3P10_RS07425

6. Lysophospholipase L2 (2-acylglycerophosphotidate, n-C12:0), EC 3.1.1.5
   H2O + 2-dodecanoyl-sn-glycerol 3-phosphate <-> 2 H+ + Glycerol-3-phosphate + ddca  (cytosol)
   Genes: D3P10_RS05285 and D3P10_RS07425 and D3P10_RS01085

7. Lysophospholipase L1 (2-acylglycerophosphotidate, n-C12:0) (periplasm), EC 3.1.1.5
   H2O + 1-dodecanoyl-sn-glycerol 3-phosphate <-> H+ + Glycerol-3-phosphate + ddca  (cytosol)
   Genes: D3P10_RS05285 and D3P10_RS07425 and D3P10_RS01085

8. Lysophospholipase L2 (2-acylglycerophosphotidate, n-C18:1), EC 3.1.1.5
   H2O + 2-octadec-11-enoyl-sn-glycerol 3-phosphate <-> 2 H+ + Glycerol-3-phosphate + octadecenoate  (cytosol)
   Genes: D3P10_RS05285 and D3P10_RS07425 and D3P10_RS01085

9. Glycerophosphodiester phosphodiesterase (Glycerophosphoglycerol), EC 3.1.4.46
   H2O + Glycerophosphoglycerol <-> H+ + Glycerol-3-phosphate + Glycerol  (cytosol)
   Genes: D3P10_RS05520 and D3P10_RS08885

10. Lysophospholipase L1 (2-acylglycerophosphotidate, n-C18:1) (periplasm), EC 3.1.1.5
   H2O + 1-octadec-11-enoyl-sn-glycerol 3-phosphate <-> 2 H+ + Glycerol-3-phosphate + octadecenoate  (cytosol)
   Genes: D3P10_RS05285 and D3P10_RS01085 and D3P10_RS07425

11. sn-Glycerol-3-phosphate:NADP+ 2-oxidoreductase, EC 1.1.1.94
   NADP + Glycerol-3-phosphate <-> NADPH + H+ + Glycerone-phosphate  (cytosol)
   Genes: D3P10_RS06640

12. sn-Glycerol-3-phosphate:NAD+ 2-oxidoreductase, EC 1.1.1.8, 1.1.1.94
   NAD + Glycerol-3-phosphate <-> NADH + H+ + Glycerone-phosphate  (cytosol)
   Genes: D3P10_RS06640

13. sn-Glycerol-3-phosphate:(acceptor) 2-oxidoreductase, EC 1.1.5.3, 1.1.99.5
   FAD + H+ + Glycerol-3-phosphate <-> Glycerone-phosphate + FADH2  (cytosol)
   Genes: D3P10_RS07430

14. Phosphatidylglycerol synthase (n-C16:0), EC 2.7.8.5
   Glycerol-3-phosphate + CDP-1,2-dihexadecanoylglycerol <-> CMP + Phosphatidylglycerophosphate dihexadecanoyl  (cytosol)
   Genes: pgsA [D3P10_RS07520]

15. Phosphatidylglycerol synthase (n-C18:1), EC 2.7.8.5
   Glycerol-3-phosphate + CDP-1,2-dioctadec-11-enoylglycerol <-> CMP + Phosphatidylglycerophosphate dioctadec-11-enoyl  (cytosol)
   Genes: pgsA [D3P10_RS07520]

16. Lysophospholipase L2 (2-acylglycerophosphotidate, n-C18:0), EC 3.1.1.5
   H2O + 2-octadecanoyl-sn-glycerol 3-phosphate <-> 2 H+ + Glycerol-3-phosphate + ocdca  (cytosol)
   Genes: D3P10_RS05285 and D3P10_RS07425 and D3P10_RS01085

17. Lysophospholipase L1 (2-acylglycerophosphotidate, n-C18:0) (periplasm), EC 3.1.1.5
   H2O + 1-octadecanoyl-sn-glycerol 3-phosphate <-> H+ + Glycerol-3-phosphate + ocdca  (cytosol)
   Genes: D3P10_RS05285 and D3P10_RS01085 and D3P10_RS07425

18. Lysophospholipase L2 (2-acylglycerophosphotidate, n-C16:1), EC 3.1.1.5
   H2O + 2-hexadec-9-enoyl-sn-glycerol 3-phosphate <-> 2 H+ + Glycerol-3-phosphate + hexadecenoate  (cytosol)
   Genes: D3P10_RS05285 and D3P10_RS01085 and D3P10_RS07425

19. Phosphatidylglycerol synthase (n-C18:0), EC 2.7.8.5
   Glycerol-3-phosphate + CDP-1,2-dioctadecanoylglycerol <-> CMP + Phosphatidylglycerophosphate dioctadecanoyl  (cytosol)
   Genes: pgsA [D3P10_RS07520]

20. Lysophospholipase L2 (2-acylglycerophosphotidate, n-C16:0), EC 3.1.1.5
   H2O + 2-hexadecanoyl-sn-glycerol 3-phosphate <-> 2 H+ + Glycerol-3-phosphate + Palmitate  (cytosol)
   Genes: D3P10_RS05285 and D3P10_RS01085 and D3P10_RS07425

21. Phosphatidylglycerol synthase (n-C14:1), EC 2.7.8.5
   Glycerol-3-phosphate + CDP-1,2-ditetradec-7-enoylglycerol <-> CMP + Phosphatidylglycerophosphate ditetradec-7-enoyl  (cytosol)
   Genes: pgsA [D3P10_RS07520]

22. CTP:sn-glycerol-3-phosphate cytidylyltransferase, EC 2.7.7.39
   CTP + Glycerol-3-phosphate <-> PPi + CDPglycerol  (cytosol)
   Genes: tagD [D3P10_RS10770]

23. Lysophospholipase L2 (2-acylglycerophosphotidate, n-C14:0), EC 3.1.1.5
   H2O + 2-tetradecanoyl-sn-glycerol 3-phosphate <-> 2 H+ + Glycerol-3-phosphate + Myristic acid  (cytosol)
   Genes: D3P10_RS05285 and D3P10_RS07425 and D3P10_RS01085

24. Phosphatidylglycerol synthase (n-C14:0), EC 2.7.8.5
   Glycerol-3-phosphate + CDP-1,2-ditetradecanoylglycerol <-> CMP + Phosphatidylglycerophosphate ditetradecanoyl  (cytosol)
   Genes: pgsA [D3P10_RS07520]

25. Lysophospholipase L1 (2-acylglycerophosphotidate, n-C16:1) (periplasm), EC 3.1.1.5
   H2O + 1-hexadec-9-enoyl-sn-glycerol 3-phosphate <-> 2 H+ + Glycerol-3-phosphate + hexadecenoate  (cytosol)
   Genes: D3P10_RS05285 and D3P10_RS01085 and D3P10_RS07425

26. Lysophospholipase L1 (2-acylglycerophosphotidate, n-C14:0) (periplasm), EC 3.1.1.5
   H2O + 1-tetradecanoyl-sn-glycerol 3-phosphate <-> H+ + Glycerol-3-phosphate + Myristic acid  (cytosol)
   Genes: D3P10_RS05285 and D3P10_RS07425 and D3P10_RS01085

27. Phosphatidylglycerol synthase (n-C12:0), EC 2.7.8.5
   Glycerol-3-phosphate + CDP-1,2-didodecanoylglycerol <-> CMP + Phosphatidylglycerophosphate didodecanoyl  (cytosol)
   Genes: pgsA [D3P10_RS07520]

28. Phosphatidylglycerol synthase (n-C16:1), EC 2.7.8.5
   Glycerol-3-phosphate + CDP-1,2-dihexadec-9-enoylglycerol <-> CMP + Phosphatidylglycerophosphate dihexadec-9-enoyl  (cytosol)
   Genes: pgsA [D3P10_RS07520]

29. Lysophospholipase L2 (2-acylglycerophosphoethanolamine, n-C14:0), EC 3.1.1.5
   H2O + 2-Acyl-sn-glycero-3-phosphoethanolamine tetradecanoyl <-> H+ + Glycerophosphoethanolamine + Myristic acid  (cytosol)
   Genes: D3P10_RS05285 and D3P10_RS01085 and D3P10_RS07425

30. Lysophospholipase L2 (2-acylglycerophosphoethanolamine, n-C18:1), EC 3.1.1.5
   H2O + 2-Acyl-sn-glycero-3-phosphoethanolamine octadec-11-enoyl <-> H+ + Glycerophosphoethanolamine + octadecenoate  (cytosol)
   Genes: D3P10_RS05285 and D3P10_RS01085 and D3P10_RS07425

31. Lysophospholipase L2 (2-acylglycerophosphoethanolamine, n-C18:0), EC 3.1.1.5
   H2O + 2-Acyl-sn-glycero-3-phosphoethanolamine (n-C18:0) <-> H+ + Glycerophosphoethanolamine + ocdca  (cytosol)
   Genes: D3P10_RS05285 and D3P10_RS01085 and D3P10_RS07425

32. Lysophospholipase L1 (2-acylglycerophosphoethanolamine, n-C14:0) (periplasm), EC 3.1.1.5
   H2O + 1-Acyl-sn-glycero-3-phosphoethanolamine tetradecanoyl <-> H+ + Glycerophosphoethanolamine + Myristic acid  (cytosol)
   Genes: D3P10_RS05285 and D3P10_RS01085 and D3P10_RS07425

33. Lysophospholipase L1 (2-acylglycerophosphoethanolamine, n-C12:0) (periplasm), EC 3.1.1.5
   H2O + 1-Acyl-sn-glycero-3-phosphoethanolamine dodecanoyl <-> H+ + Glycerophosphoethanolamine + ddca  (cytosol)
   Genes: D3P10_RS05285 and D3P10_RS01085 and D3P10_RS07425

34. sn-Glycero-3-phosphoethanolamine glycerophosphohydrolase, EC 3.1.4.2, 3.1.4.46
   H2O + Glycerophosphoethanolamine -> H+ + Glycerol-3-phosphate + Aminoethanol  (cytosol)
   Genes: D3P10_RS05520 and D3P10_RS08885

35. Lysophospholipase L1 (2-acylglycerophosphoethanolamine, n-C16:0) (periplasm), EC 3.1.1.5
   H2O + 1-Acyl-sn-glycero-3-phosphoethanolamine hexadecanoyl <-> H+ + Palmitate + Glycerophosphoethanolamine  (cytosol)
   Genes: D3P10_RS05285 and D3P10_RS01085 and D3P10_RS07425

36. Lysophospholipase L1 (2-acylglycerophosphoglycerol, n-C16:0) (periplasm), EC 3.1.1.5
   H2O + 1-Acyl-sn-glycero-3-phosphoglycerol hexadecanoyl <-> H+ + Palmitate + Glycerophosphoglycerol  (cytosol)
   Genes: D3P10_RS05285 and D3P10_RS01085 and D3P10_RS07425

37. Lysophospholipase L2 (2-acylglycerophosphoglycerol, n-C16:0), EC 3.1.1.5
   H2O + 2-Acyl-sn-glycero-3-phosphoglycerol hexadecanoyl <-> H+ + Palmitate + Glycerophosphoglycerol  (cytosol)
   Genes: D3P10_RS05285 and D3P10_RS01085 and D3P10_RS07425

38. Lysophospholipase L1 (2-acylglycerophosphoglycerol, n-C16:1) (periplasm), EC 3.1.1.5
   H2O + 1-Acyl-sn-glycero-3-phosphoglycerol hexadec-9-enoyl <-> H+ + Glycerophosphoglycerol + hexadecenoate  (cytosol)
   Genes: D3P10_RS05285 and D3P10_RS01085 and D3P10_RS07425

39. Lysophospholipase L2 (2-acylglycerophosphoglycerol, n-C12:0), EC 3.1.1.5
   H2O + 2-Acyl-sn-glycero-3-phosphoglycerol dodecanoyl <-> H+ + ddca + Glycerophosphoglycerol  (cytosol)
   Genes: D3P10_RS05285 and D3P10_RS01085 and D3P10_RS07425

40. Lysophospholipase L1 (2-acylglycerophosphoglycerol, n-C12:0) (periplasm), EC 3.1.1.5
   H2O + 1-Acyl-sn-glycero-3-phosphoglycerol dodecanoyl <-> H+ + ddca + Glycerophosphoglycerol  (cytosol)
   Genes: D3P10_RS05285 and D3P10_RS01085 and D3P10_RS07425

41. Lysophospholipase L1 (2-acylglycerophosphoglycerol, n-C18:0) (periplasm), EC 3.1.1.5
   H2O + 1-Acyl-sn-glycero-3-phosphoglycerol octadecanoyl <-> H+ + ocdca + Glycerophosphoglycerol  (cytosol)
   Genes: D3P10_RS05285 and D3P10_RS01085 and D3P10_RS07425

42. Lysophospholipase L2 (2-acylglycerophosphoglycerol, n-C18:0), EC 3.1.1.5
   H2O + 2-Acyl-sn-glycero-3-phosphoglycerol octadecanoyl <-> H+ + ocdca + Glycerophosphoglycerol  (cytosol)
   Genes: D3P10_RS05285 and D3P10_RS07425 and D3P10_RS01085

43. Phospholipase A1 (phosphatidate, n-C18:0) (periplasm), EC 3.1.1.32
   H+ + ocdca + 2-octadecanoyl-sn-glycerol 3-phosphate -> 1,2-dioctadecanoyl-sn-glycerol 3-phosphate + H2O  (cytosol)

44. CDP-diacylglycerol synthetase (n-C18:0), EC 2.7.7.41
   CTP + 1,2-dioctadecanoyl-sn-glycerol 3-phosphate <-> PPi + H+ + CDP-1,2-dioctadecanoylglycerol  (cytosol)
   Genes: D3P10_RS07635

45. Phosphatidylserine syntase (n-C18:0), EC 2.7.8.8
   L-Serine + CDP-1,2-dioctadecanoylglycerol -> 2 H+ + phosphatidylserine dioctadecanoyl + CMP  (cytosol)

46. Phosphatidylserine decarboxylase (n-C18:0), EC 4.1.1.65
   phosphatidylserine dioctadecanoyl + 2 H+ -> CO2 + phosphatidylethanolamine dioctadecanoyl  (cytosol)

47. diacylglycerol kinase (n-C18:0), EC 2.7.1.107
   ATP + 1,2-Diacyl-sn-glycerol dioctadecanoyl <-> ADP + 1,2-dioctadecanoyl-sn-glycerol 3-phosphate  (cytosol)
   Genes: D3P10_RS06200

48. Phospholipase A1 (phosphatidylglycerol, n-C18:0) (periplasm), EC 3.1.1.32
   2-Acyl-sn-glycero-3-phosphoglycerol octadecanoyl + ocdca + H+ -> H2O + Phosphatidylglycerol dioctadecanoyl  (cytosol)

49. Lysophospholipase L1 (2-acylglycerophosphoglycerol, n-C14:1) (periplasm), EC 3.1.1.5
   H2O + 1-Acyl-sn-glycero-3-phosphoglycerol tetradec-7-enoyl <-> H+ + Glycerophosphoglycerol + tetradecenoate  (cytosol)
   Genes: D3P10_RS05285 and D3P10_RS07425 and D3P10_RS01085

50. Lysophospholipase L2 (2-acylglycerophosphoglycerol, n-C14:0), EC 3.1.1.5
   H2O + 2-Acyl-sn-glycero-3-phosphoglycerol tetradecanoyl <-> H+ + Glycerophosphoglycerol + Myristic acid  (cytosol)
   Genes: D3P10_RS05285 and D3P10_RS07425 and D3P10_RS01085

51. Lysophospholipase L2 (2-acylglycerophosphoglycerol, n-C18:1), EC 3.1.1.5
   H2O + 2-Acyl-sn-glycero-3-phosphoglycerol octadec-11-enoyl <-> H+ + Glycerophosphoglycerol + octadecenoate  (cytosol)
   Genes: D3P10_RS05285 and D3P10_RS01085 and D3P10_RS07425

52. Lysophospholipase L1 (2-acylglycerophosphoglycerol, n-C14:0) (periplasm), EC 3.1.1.5
   H2O + 1-Acyl-sn-glycero-3-phosphoglycerol tetradecanoyl <-> H+ + Glycerophosphoglycerol + Myristic acid  (cytosol)
   Genes: D3P10_RS05285 and D3P10_RS07425 and D3P10_RS01085

53. Lysophospholipase L1 (2-acylglycerophosphoglycerol, n-C18:1) (periplasm), EC 3.1.1.5
   H2O + 1-Acyl-sn-glycero-3-phosphoglycerol octadec-11-enoyl <-> H+ + Glycerophosphoglycerol + octadecenoate  (cytosol)
   Genes: D3P10_RS05285 and D3P10_RS01085 and D3P10_RS07425

54. Lysophospholipase L2 (2-acylglycerophosphoglycerol, n-C16:1), EC 3.1.1.5
   H2O + 2-Acyl-sn-glycero-3-phosphoglycerol hexadec-9-enoyl <-> H+ + Glycerophosphoglycerol + hexadecenoate  (cytosol)
   Genes: D3P10_RS05285 and D3P10_RS01085 and D3P10_RS07425

55. Lysophospholipase L2 (2-acylglycerophosphoethanolamine, n-C16:1), EC 3.1.1.5
   H2O + 2-Acyl-sn-glycero-3-phosphoethanolamine hexadec-9-enoyl <-> H+ + Glycerophosphoethanolamine + hexadecenoate  (cytosol)
   Genes: D3P10_RS05285 and D3P10_RS07425 and D3P10_RS01085

56. Lysophospholipase L1 (2-acylglycerophosphoethanolamine, n-C14:1) (periplasm), EC 3.1.1.5
   H2O + 1-Acyl-sn-glycero-3-phosphoethanolamine tetradec-7-enoyl <-> H+ + Glycerophosphoethanolamine + tetradecenoate  (cytosol)
   Genes: D3P10_RS05285 and D3P10_RS07425 and D3P10_RS01085

57. diacylglycerol kinase (n-C14:1), EC 2.7.1.107
   ATP + 1,2-Diacyl-sn-glycerol ditetradec-7-enoyl <-> ADP + 1,2-ditetradec-7-enoyl-sn-glycerol 3-phosphate  (cytosol)
   Genes: D3P10_RS06200

58. CDP-diacylglycerol synthetase (n-C14:1), EC 2.7.7.41
   CTP + 1,2-ditetradec-7-enoyl-sn-glycerol 3-phosphate <-> PPi + H+ + CDP-1,2-ditetradec-7-enoylglycerol  (cytosol)
   Genes: D3P10_RS07635

59. sn-Glycero-3-phosphocholine glycerophosphohydrolase, EC 3.1.4.2, 3.1.4.46
   H2O + Glycerophosphocholine -> H+ + Glycerol-3-phosphate + Choline  (cytosol)
   Genes: D3P10_RS05520 and D3P10_RS08885

60. diacylglycerol kinase (n-C18:1), EC 2.7.1.107
   ATP + 1,2-Diacyl-sn-glycerol dioctadec-11-enoyl <-> ADP + 1,2-dioctadec-11-enoyl-sn-glycerol 3-phosphate  (cytosol)
   Genes: D3P10_RS06200

61. CDP-diacylglycerol synthetase (n-C18:1), EC 2.7.7.41
   CTP + 1,2-dioctadec-11-enoyl-sn-glycerol 3-phosphate <-> PPi + H+ + CDP-1,2-dioctadec-11-enoylglycerol  (cytosol)
   Genes: D3P10_RS07635

62. diacylglycerol kinase (n-C16:0), EC 2.7.1.107
   ATP + 1,2-Diacyl-sn-glycerol dihexadecanoyl <-> ADP + 1,2-dihexadecanoyl-sn-glycerol 3-phosphate  (cytosol)
   Genes: D3P10_RS06200

63. CDP-diacylglycerol synthetase (n-C16:0), EC 2.7.7.41
   CTP + 1,2-dihexadecanoyl-sn-glycerol 3-phosphate <-> PPi + H+ + CDP-1,2-dihexadecanoylglycerol  (cytosol)
   Genes: D3P10_RS07635

64. Lysophospholipase L1 (2-acylglycerophosphotidate, n-C14:1) (periplasm), EC 3.1.1.5
   H2O + 1-tetradec-7-enoyl-sn-glycerol 3-phosphate -> 2 H+ + Glycerol-3-phosphate + tetradecenoate  (cytosol)
   Genes: D3P10_RS05285 and D3P10_RS07425 and D3P10_RS01085

65. Lysophospholipase L2 (2-acylglycerophosphoglycerol, n-C14:1), EC 3.1.1.5
   H2O + 2-Acyl-sn-glycero-3-phosphoglycerol tetradec-7-enoyl -> H+ + Glycerophosphoglycerol + tetradecenoate  (cytosol)
   Genes: D3P10_RS05285 and D3P10_RS07425 and D3P10_RS01085

66. Lysophospholipase L2 (2-acylglycerophosphoethanolamine, n-C14:1), EC 3.1.1.5
   H2O + 2-Acyl-sn-glycero-3-phosphoethanolamine tetradec-7-enoyl -> H+ + Glycerophosphoethanolamine + tetradecenoate  (cytosol)
   Genes: D3P10_RS05285 and D3P10_RS07425 and D3P10_RS01085

67. Lysophospholipase L1 (2-acylglycerophosphoethanolamine, n-C18:0) (periplasm), EC 3.1.1.5
   H2O + H+ + L-2-Lysophosphatidylethanolamine -> Glycerophosphoethanolamine + ocdca  (cytosol)
   Genes: D3P10_RS05285 and D3P10_RS01085 and D3P10_RS07425

68. Lysophospholipase L2 (2-acylglycerophosphotidate, n-C14:1), EC 3.1.1.5
   H2O + 2-tetradec-7-enoyl-sn-glycerol 3-phosphate -> 2 H+ + Glycerol-3-phosphate + tetradecenoate  (cytosol)
   Genes: D3P10_RS05285 and D3P10_RS07425 and D3P10_RS01085

69. diacylglycerol kinase (n-C12:0), EC 2.7.1.107
   ATP + 1,2-Diacyl-sn-glycerol didodecanoyl <-> ADP + 1,2-didodecanoyl-sn-glycerol 3-phosphate  (cytosol)
   Genes: D3P10_RS06200

70. CDP-diacylglycerol synthetase (n-C12:0), EC 2.7.7.41
   CTP + 1,2-didodecanoyl-sn-glycerol 3-phosphate <-> PPi + H+ + CDP-1,2-didodecanoylglycerol  (cytosol)
   Genes: D3P10_RS07635

71. diacylglycerol kinase (n-C14:0), EC 2.7.1.107
   ATP + 1,2-Diacyl-sn-glycerol ditetradecanoyl <-> ADP + 1,2-ditetradecanoyl-sn-glycerol 3-phosphate  (cytosol)
   Genes: D3P10_RS06200

72. CDP-diacylglycerol synthetase (n-C14:0), EC 2.7.7.41
   CTP + 1,2-ditetradecanoyl-sn-glycerol 3-phosphate <-> PPi + H+ + CDP-1,2-ditetradecanoylglycerol  (cytosol)
   Genes: D3P10_RS07635

73. diacylglycerol kinase (n-C16:1), EC 2.7.1.107
   ATP + 1,2-Diacyl-sn-glycerol dihexadec-9-enoyl <-> ADP + 1,2-dihexadec-9-enoyl-sn-glycerol 3-phosphate  (cytosol)
   Genes: D3P10_RS06200

74. CDP-diacylglycerol synthetase (n-C16:1), EC 2.7.7.41
   CTP + 1,2-dihexadec-9-enoyl-sn-glycerol 3-phosphate <-> PPi + H+ + CDP-1,2-dihexadec-9-enoylglycerol  (cytosol)
   Genes: D3P10_RS07635

Subsystem: Glycerophospholipid metabolism